One subsystem of EMBL GEMs Christensenella massiliensis Marseille P2438, a genome-scale metabolic model of Christensenella massiliensis Marseille P2438: 6 reactions and 4 genes.
The model file names no subsystems; reactions are grouped by the subsystem or pathway that their identifiers have in BiGG, VMH, KEGG or MetaCyc, so a group may be only a fragment of its pathway.

1. Hydroxymethylpyrimidine kinase (CTP)
   4-Amino-5-hydroxymethyl-2-methylpyrimidine + CTP -> 4-Amino-2-methyl-5-phosphomethylpyrimidine + CDP + H+  (cytosol)
   Genes: WP_079546686.1

2. Hydroxymethylpyrimidine kinase (UTP)
   4-Amino-5-hydroxymethyl-2-methylpyrimidine + UTP -> 4-Amino-2-methyl-5-phosphomethylpyrimidine + H+ + UDP  (cytosol)
   Genes: WP_079546686.1

3. Hydroxymethylpyrimidine kinase (GTP)
   4-Amino-5-hydroxymethyl-2-methylpyrimidine + GTP -> 4-Amino-2-methyl-5-phosphomethylpyrimidine + GDP + H+  (cytosol)
   Genes: WP_079546686.1

4. 2C-methyl-D-erythritol 2,4 cyclodiphosphate dehydratase
   2-C-methyl-D-erythritol 2,4-cyclodiphosphate + H+ + Ferredoxin (reduced form 4:2) -> 1-hydroxy-2-methyl-2-(E)-butenyl 4-diphosphate + H2O + Ferredoxin (oxidized form 4:2)  (cytosol)
   Genes: WP_079547452.1

5. 5,10-methylenetetrahydrofolate reductase (FADH2), EC 1.7.99.5
   FADH2 + H+ + 5,10-Methylenetetrahydrofolate -> 5-Methyltetrahydrofolate + FAD  (cytosol)
   Genes: WP_079546491.1

6. Phosphopantothenate-cysteine ligase, EC 6.3.2.5
   D-4'-Phosphopantothenate + CTP + L-Cysteine -> N-((R)-4-Phosphopantothenoyl)-L-cysteine + CDP + H+ + Phosphate  (cytosol)
   Genes: WP_079547399.1

Genes: WP_079546686.1, WP_079547452.1, WP_079546491.1, WP_079547399.1

Subsystem: Vitamins and Cofactor Biosynthesis